Model Exported from COBRA Toolbox (segrelab/Prochlorococcus_Model): Pantothenate and CoA biosynthesis
Organism: Prochlorococcus marinus subsp. pastoris str. CCMP1986
12 reactions and 12 genes.

reaction | equation | compartment | EC | gene rule | PMID
R00006: pyruvate:pyruvate acetaldehydetransferase | 2 Pyruvate → CO2 + 2-Acetolactate | cytoplasm | - | COBRAProtein202 and COBRAProtein399 | -
R03051: 2,3-Dihydroxy-3-methylbutanoate:NADP+ oxidoreductase | NADPH + H+ + 2-Acetolactate → NADP+ + 2_3-Dihydroxy-3-methylbutanoate | cytoplasm | - | COBRAProtein444 | -
R01209: 2,3-Dihydroxy-3-methylbutanoate hydro-lyase | 2_3-Dihydroxy-3-methylbutanoate → H2O + 3-Methyl-2-oxobutanoic acid | cytoplasm | - | COBRAProtein286 | -
R01226: 5,10-Methylenetetrahydrofolate:3-methyl-2-oxobutanoate hydroxymethyltransferase | H2O + 3-Methyl-2-oxobutanoic acid + 5_10-Methylenetetrahydrofolate → Tetrahydrofolate + 2-Dehydropantoate | cytoplasm | - | COBRAProtein442 | -
R02472: (R)-Pantoate:NADP+ 2-oxidoreductase | NADPH + H+ + 2-Dehydropantoate → NADP+ + (R)-Pantoate | cytoplasm | - | - | -
R02473: (R)-Pantoate:beta-alanine ligase | ATP + beta-Alanine + (R)-Pantoate ⇌ Diphosphate + AMP + Pantothenate | cytoplasm | - | COBRAProtein514 | -
R03018: ATP:pantothenate 4-phosphotransferase | ATP + Pantothenate → ADP + D-4-Phosphopantothenate | cytoplasm | - | COBRAProtein23 and COBRAProtein25 and COBRAProtein167 | -
R04230: (R)-4-Phosphopantothenate:L-cysteine ligase | ATP + L-Cysteine + D-4-Phosphopantothenate → Diphosphate + AMP + (R)-4-Phosphopantothenoyl-L-cysteine | cytoplasm | - | COBRAProtein93 | -
R03269: N-[(R)-4-Phosphopantothenoyl]-L-cysteine carboxy-lyase | (R)-4-Phosphopantothenoyl-L-cysteine → CO2 + Pantetheine 4-phosphate | cytoplasm | - | COBRAProtein93 | -
R03035: ATP:pantetheine-4-phosphate adenylyltransferase | ATP + Pantetheine 4-phosphate → Diphosphate + Dephospho-CoA | cytoplasm | - | COBRAProtein17 and COBRAProtein317 | -
R00130: ATP:dephospho-CoA 3-phosphotransferase | ATP + Dephospho-CoA → ADP + CoA | cytoplasm | - | COBRAProtein17 and COBRAProtein317 | -
R01623: [Acyl-carrier-protein] 4'-pantetheine-phosphohydrolase | H2O + Acyl-carrier protein → Pantetheine 4-phosphate + Apo-(acyl-carrier-protein) | cytoplasm | - | - | -

Genes: COBRAProtein202, COBRAProtein399, COBRAProtein17, COBRAProtein317, COBRAProtein286, COBRAProtein442, COBRAProtein514, COBRAProtein23, COBRAProtein25, COBRAProtein167, COBRAProtein444, COBRAProtein93